One subsystem of ecoli_k12_genome (kshitijtandon/fisabio-gapseq-workshop), a genome-scale metabolic model of an organism or community that the file does not name: 5 reactions and 10 genes.

1. 3-aminopropanal:NAD+ oxidoreductase, EC 1.2.1.5
   2 H+ + NADH + beta-Alanine <-> H2O + NAD + 3-Aminopropanal  (cytosol)
   Genes: NP_414846.1 or NP_415816.1 or NP_415903.4 or NP_415933.1 or NP_415961.1 or NP_416042.2 or NP_417147.1 or NP_418045.4
   KEGG R00904; MetaNetX MNXR95748

2. putrescine:2-oxoglutarate aminotransferase, EC 2.6.1.82
   2-Oxoglutarate + Putrescine -> L-Glutamate + 4-Aminobutanal  (cytosol)
   Genes: NP_416262.1 or NP_417544.5
   KEGG R01155; MetaNetX MNXR103337

3. 4-aminobutanal:NAD+ 1-oxidoreductase, EC 1.2.1.19, 1.5.1.35
   H2O + NAD + 4-Aminobutanal -> 2 H+ + NADH + GABA  (cytosol)
   Genes: NP_414846.1 or NP_415816.1 or NP_415903.4 or NP_415933.1 or NP_415961.1 or NP_416042.2 or NP_417147.1 or NP_418045.4
   KEGG R02549; MetaNetX MNXR95191

4. rxn05118, EC 2.6.1.82
   4-Aminobutanal <-> H2O + 1-Pyrroline  (cytosol)
   Genes: NP_416262.1 or NP_417544.5
   KEGG R07408; MetaNetX MNXR103470

5. 1-pyrroline dehydrogenase, EC 1.2.1.19, 1.5.1.35
   2 H2O + NAD + 1-Pyrroline -> 2 H+ + NADH + GABA  (cytosol)
   Genes: NP_414846.1 or NP_415816.1 or NP_415903.4 or NP_415933.1 or NP_415961.1 or NP_416042.2 or NP_417147.1 or NP_418045.4
   MetaNetX MNXR114986

Genes: NP_414846.1, NP_415816.1, NP_415903.4, NP_415933.1, NP_415961.1, NP_416042.2, NP_417147.1, NP_418045.4, NP_416262.1, NP_417544.5

Subsystem: putrescine degradation I